One subsystem of AGORA2 Escherichia albertii TW07627, a genome-scale metabolic model of Escherichia albertii TW07627, version 2.01: 9 reactions and 9 genes.

1. Ferrochelatase, Cytosol
   Fe2+ + Protoporphyrin => 2 H+ + Protoheme  (cytosol)
   Genes: g.1841.peg.2506
   MetaNetX MNXR70157

2. Heme O synthase, EC 2.5.1.-
   Farnesyl diphosphate + H2O + Protoheme => Heme O + Diphosphate  (cytosol)
   Genes: g.1841.peg.2133
   MetaNetX MNXR83103

3. glutamate-1-semialdehyde aminotransferase, EC 5.4.3.8
   L-Glutamate 1-semialdehyde <=> 5-Amino-4-oxopentanoate  (cytosol)
   Genes: g.1841.peg.2068
   MetaNetX MNXR2422

4. Porphobilinogen Synthase, EC 4.2.1.24
   2 5-Amino-4-oxopentanoate => 2 H2O + H+ + Porphobilinogen  (cytosol)
   Genes: g.1841.peg.2835
   Rhea 24067; KEGG R00036; MetaNetX MNXR103095

5. Hydroxymethylbilane Synthase, EC 2.5.1.61, 4.3.1.8
   H2O + 4 Porphobilinogen => Hydroxymethylbilane + 4 Ammonium  (cytosol)
   Genes: g.1841.peg.3274
   Rhea 13188; KEGG R00084; MetaNetX MNXR100658

6. Uroporphyrinogen-Iii Synthase, EC 4.2.1.75
   Hydroxymethylbilane => H2O + Uroporphyrinogen III  (cytosol)
   Genes: ((g.1841.peg.3145)) or ((g.1841.peg.2869))
   KEGG R03165; MetaNetX MNXR105139

7. Uroporphyrinogen Decarboxylase (Uroporphyrinogen Iii), EC 4.1.1.37
   4 H+ + Uroporphyrinogen III => 4 CO2 + Coproporphyrinogen III  (cytosol)
   Genes: g.1841.peg.4642
   KEGG R03197; MetaNetX MNXR105140

8. Coproporphyrinogen Oxidase (O2 Required), EC 1.3.3.3
   Coproporphyrinogen III + 2 H+ + O2 => 2 CO2 + 2 H2O + Protoporphyrinogen IX  (cytosol)
   Genes: g.1841.peg.943
   Rhea 18260; KEGG R03220; MetaNetX MNXR96880

9. uroporphyrinogen decarboxylase (uroporphyrinogen I), EC 4.1.1.37
   UroporphyrinogenI + 4 H+ => 4 CO2 + Coproporphyrinogen I  (cytosol)
   Genes: g.1841.peg.4642
   MetaNetX MNXR5289

Genes: g.1841.peg.943, g.1841.peg.2506, g.1841.peg.2068, g.1841.peg.2133, g.1841.peg.3274, g.1841.peg.2835, g.1841.peg.3145, g.1841.peg.2869, g.1841.peg.4642

Subsystem: Heme synthesis